Pantothenate and CoA biosynthesis in Anaerocolumna xylanovorans
Subsystem of 100134.0 (lanl/friendlyNets), a genome-scale metabolic model of Anaerocolumna xylanovorans. It holds 13 reactions and 12 genes.
The model file names no subsystems; reactions are grouped by the subsystem or pathway that their identifiers have in BiGG, VMH, KEGG or MetaCyc, so a group may be only a fragment of its pathway.

1. CoA:apo-[acyl-carrier-protein] pantetheinephosphotransferase, EC 2.7.8.-, 2.7.8.7
   apo-ACP + CoA <=> Adenosine 3-5-bisphosphate + ACP  (cytosol)
   Genes: SHO51099.1

2. ATP:pantothenate 4'-phosphotransferase, EC 2.7.1.33
   PAN + ATP => ADP + H+ + 4-phosphopantothenate  (cytosol)
   Genes: SHO54070.1

3. (R)-4'-Phosphopantothenate:L-cysteine ligase, EC 6.3.2.5
   CTP + L-Cysteine + 4-phosphopantothenate => (R)-4'-Phosphopantothenoyl-L-cysteine + PPi + CMP + 2 H+  (cytosol)
   Genes: SHO47671.1 or SHO47668.1

4. N-[(R)-4'-Phosphopantothenoyl]-L-cysteine carboxy-lyase, EC 4.1.1.36
   H+ + (R)-4'-Phosphopantothenoyl-L-cysteine => CO2 + Phosphopantetheine  (cytosol)
   Genes: SHO47668.1

5. ATP:pantetheine-4'-phosphate adenylyltransferase, EC 2.7.7.3
   Phosphopantetheine + ATP => PPi + Dephospho-CoA  (cytosol)
   Genes: SHO50316.1

6. ATP:dephospho-CoA 3'-phosphotransferase, EC 2.7.1.24
   Dephospho-CoA + ATP => ADP + CoA + H+  (cytosol)
   Genes: SHO49809.1

7. (R)-4'-Phosphopantothenate:L-cysteine ligase, EC 6.3.2.5, 6.3.2.51
   ATP + L-Cysteine + 4-phosphopantothenate => PPi + AMP + 2 H+ + (R)-4'-Phosphopantothenoyl-L-cysteine  (cytosol)
   Genes: SHO47671.1 or SHO47668.1

8. ATP:pantothenate 4'-phosphotransferase, EC 2.7.1.33
   N-Pantothenoylcysteine + ATP => ADP + H+ + (R)-4'-Phosphopantothenoyl-L-cysteine  (cytosol)
   Genes: SHO54070.1

9. (R)-Pantoate:NADP+ 2-oxidoreductase, EC 1.1.1.169
   Pantoate + NADP <=> 2-Dehydropantoate + NADPH + H+  (cytosol)
   Genes: SHO50784.1

10. 5,10-Methylenetetrahydrofolate:3-methyl-2-oxobutanoate hydroxymethyltransferase, EC 2.1.2.11
   H2O + 3-Methyl-2-oxobutanoate + 5-10-Methylenetetrahydrofolate <=> Tetrahydrofolate + 2-Dehydropantoate  (cytosol)
   Genes: SHO43887.1

11. ATP:pantothenate 4'-phosphotransferase, EC 2.7.1.33, 2.7.1.34
   Pantetheine + ATP => ADP + H+ + Phosphopantetheine  (cytosol)
   Genes: SHO54070.1

12. 2,3-Dihydroxy-3-methylbutanoate:NADP+ oxidoreductase (isomerizing), EC 1.1.1.86
   ALCTT + NADPH + H+ <=> NADP + 2,3-Dihydroxy-isovalerate  (cytosol)
   Genes: SHO52603.1

13. 2,3-Dihydroxy-3-methylbutanoate hydro-lyase, EC 4.2.1.9
   2,3-Dihydroxy-isovalerate => 3-Methyl-2-oxobutanoate + H2O  (cytosol)
   Genes: SHO50638.1 or SHO53114.1 or SHO45107.1

Genes: SHO47671.1, SHO47668.1, SHO50638.1, SHO53114.1, SHO45107.1, SHO49809.1, SHO50316.1, SHO51099.1, SHO54070.1, SHO50784.1, SHO43887.1, SHO52603.1